Sulfur metabolism - Clostridium sp. BNL1100
KEGG pathway clb00920
Organism: Clostridium sp. BNL1100 (Prokaryotes > Bacteria > Clostridia > Clostridium)
The steps and any description are KEGG's general ones. This genome's genes are matched to them by orthology.
Class: Metabolism > Energy metabolism

Cysteine biosynthesis, serine => cysteine (module M00021, complete in this genome):
1) L-Serine => O-Acetyl-L-serine. L-Serine + Acetyl-CoA <=> O-Acetyl-L-serine + CoA (R00586, EC 2.3.1.30). Catalysed by serine O-acetyltransferase: Clo1100_3906.
2) O-Acetyl-L-serine + Hydrogen sulfide => L-Cysteine. O-Acetyl-L-serine + Hydrogen sulfide <=> L-Cysteine + Acetate (R00897, EC 2.5.1.47). Catalysed by cysteine synthase: Clo1100_0867, Clo1100_1800.

Assimilatory sulfate reduction, sulfate => H2S (module M00176, partly present):
1) Sulfate <=> Adenylyl sulfate. ATP + Sulfate <=> Diphosphate + Adenylyl sulfate (R00529, EC 2.7.7.4). Catalysed by bifunctional enzyme CysN/CysC: Clo1100_1949; sulfate adenylyltransferase subunit 2: Clo1100_1950.
2) Adenylyl sulfate => 3'-Phosphoadenylyl sulfate. ATP + Adenylyl sulfate <=> ADP + 3'-Phosphoadenylyl sulfate (R00509, EC 2.7.1.25). Catalysed by bifunctional enzyme CysN/CysC: Clo1100_1949.
3) 3'-Phosphoadenylyl sulfate => Sulfite. Thioredoxin + 3'-Phosphoadenylyl sulfate <=> Thioredoxin disulfide + Sulfite + Adenosine 3',5'-bisphosphate (R02021, EC 1.8.4.8). Catalysed by phosphoadenosine phosphosulfate reductase: Clo1100_1951.
4) Sulfite <=> Hydrogen sulfide. Reaction R00858 or R00859. No gene is listed for this step.

Further reactions:
3'-Phosphoadenylyl sulfate => Adenylyl sulfate. 3'-Phosphoadenylyl sulfate + H2O <=> Adenylyl sulfate + Orthophosphate (R00508, EC 3.1.3.7). Catalysed by bifunctional oligoribonuclease and PAP phosphatase NrnA: Clo1100_1457.
L-Homoserine => O-Succinyl-L-homoserine. Succinyl-CoA + L-Homoserine <=> CoA + O-Succinyl-L-homoserine (R01777, EC 2.3.1.46). Catalysed by homoserine O-succinyltransferase/O-acetyltransferase: Clo1100_3912.

Other genes on the map:
Clo1100_1956: sulfate/thiosulfate-binding protein [K23163]
Clo1100_1955: sulfate ABC transporter, permease protein CysT [K02046]
Clo1100_1954: sulfate ABC transporter, permease protein CysW [K02047]
Clo1100_1953: sulfate ABC transporter, ATP-binding protein [K02045; EC 7.3.2.3]
Clo1100_3840: cysteine synthase

Modules complete in this genome:
Cysteine biosynthesis, serine => cysteine (M00021)
